One subsystem of Model Exported from COBRA Toolbox (emilpaulitz/PCM), a genome-scale metabolic model of an organism or community that the file does not name: 8 reactions and 8 genes.

1. ATP:L-aspartate 4-phosphotransferase, EC 2.7.2.4
   Adenosine 5-triphosphate + Aspartate => Adenosine 5-diphosphate + Aspartyl-4-phosphate  (chloroplast)
   Genes: ATIshikawa_1G38020 or ATIshikawa_3G11090 or ATIshikawa_4G27230 or ATIshikawa_5G21040

2. L-Aspartate-4-semialdehyde:NADP+ oxidoreductase (phosphorylating), EC 1.2.1.11
   Nicotinamide adenine dinucleotide phosphate + Orthophosphate + Aspartate 4-semialdehyde <=> Nicotinamide adenine dinucleotide phosphate - reduced + H+, proton + Aspartyl-4-phosphate  (chloroplast)

3. L-Homoserine:NAD+ oxidoreductase, EC 1.1.1.3
   Nicotinamide adenine dinucleotide + Homoserine <=> Nicotinamide adenine dinucleotide - reduced + H+, proton + Aspartate 4-semialdehyde  (chloroplast)
   Genes: ATIshikawa_1G38020 or ATIshikawa_4G27230

4. L-homoserine:NADP+ oxidoreductase, EC 1.1.1.3
   Nicotinamide adenine dinucleotide phosphate + Homoserine <=> Nicotinamide adenine dinucleotide phosphate - reduced + H+, proton + Aspartate 4-semialdehyde  (chloroplast)
   Genes: ATIshikawa_1G38020 or ATIshikawa_4G27230

5. 2,3,4,5-tetrahydrodipicolinate:NAD+ 4-oxidoreductase, EC 1.17.1.8
   H2O, water + Nicotinamide adenine dinucleotide + 2,3,4,5-Tetrahydrodipicolinate <=> Nicotinamide adenine dinucleotide - reduced + H+, proton + (2S,4S)-4-Hydroxy-2,3,4,5-tetrahydrodipicolinate  (chloroplast)
   Genes: ATIshikawa_2G43230 or ATIshikawa_3G54830

6. 2,3,4,5-tetrahydrodipicolinate:NADP+ 4-oxidoreductase, EC 1.17.1.8
   H2O, water + Nicotinamide adenine dinucleotide phosphate + 2,3,4,5-Tetrahydrodipicolinate <=> Nicotinamide adenine dinucleotide phosphate - reduced + H+, proton + (2S,4S)-4-Hydroxy-2,3,4,5-tetrahydrodipicolinate  (chloroplast)
   Genes: ATIshikawa_2G43230 or ATIshikawa_3G54830

7. LL-2,6-diaminoheptanedioate:2-oxoglutarate aminotransferase, EC 2.6.1.83
   alpha-Ketoglutarate, 2-Oxoglutarate + Diaminopimelate <=> H2O, water + Glutamate + H+, proton + 2,3,4,5-Tetrahydrodipicolinate  (chloroplast)
   Genes: ATIshikawa_4G41180

8. LL-2,6-Diaminoheptanedioate 2-epimerase, EC 5.1.1.7
   Diaminopimelate <=> meso-Diaminopimelate  (chloroplast)
   Genes: ATIshikawa_3G48860

Genes: ATIshikawa_1G38020, ATIshikawa_3G11090, ATIshikawa_4G27230, ATIshikawa_5G21040, ATIshikawa_3G48860, ATIshikawa_2G43230, ATIshikawa_3G54830, ATIshikawa_4G41180

Subsystem: Lysine biosynthesis